AGORA2 Staphylococcus aureus M0424: Histidine metabolism
Organism: Staphylococcus aureus M0424
17 reactions and 16 genes.

- ATP + 5-Phospho-alpha-D-ribose 1-diphosphate → Diphosphate + 1-(5-Phosphoribosyl)-ATP in the cytosol. ATP phosphoribosyltransferase (EC 2.4.2.17), encoded by 1158530.3.516_2.peg.
- H2O + 1-(5-Phosphoribosyl)-ATP → H+ + Diphosphate + 1-(5-Phosphoribosyl)-AMP in the cytosol. phosphoribosyl-ATP pyrophosphatase (EC 3.6.1.31), encoded by 1158530.3.508_5_4.peg.
- H2O + 1-(5-Phosphoribosyl)-AMP → 1-(5-Phosphoribosyl)-5-[(5-phosphoribosylamino)methylideneamino]imidazole-4-carboxamide in the cytosol. phosphoribosyl-AMP cyclohydrolase (EC 3.5.4.19), encoded by 1158530.3.508_5_4.peg.
- 1-(5-Phosphoribosyl)-5-[(5-phosphoribosylamino)methylideneamino]imidazole-4-carboxamide ⇌ 5-[(5-phospho-1-deoxyribulos-1-ylamino)methylideneamino]-1-(5-phosphoribosyl)imidazole-4-carboxamide in the cytosol. 1-(5-phosphoribosyl)-5-[(5-phosphoribosylamino)methylideneamino)imidazole-4-carboxamide isomerase (EC 5.3.1.16), encoded by 1158530.3.510_6.peg.
- L-glutamine + 5-[(5-phospho-1-deoxyribulos-1-ylamino)methylideneamino]-1-(5-phosphoribosyl)imidazole-4-carboxamide → 5-Amino-1-(5-Phospho-D-ribosyl)imidazole-4-carboxamide + D-erythro-1-(Imidazol-4-yl)glycerol 3-phosphate + L-glutamate + H+ in the cytosol. Imidazole-glycerol-3-phosphate synthase (EC 2.4.2.-), encoded by 1158530.3.511_7.peg.
- D-erythro-1-(Imidazol-4-yl)glycerol 3-phosphate → H2O + 3-(Imidazol-4-yl)-2-oxopropyl phosphate in the cytosol. imidazoleglycerol-phosphate dehydratase (EC 4.2.1.19), encoded by 1158530.3.512_8.peg.
- 2-Oxoglutarate + L-Histidinol phosphate ⇌ L-glutamate + 3-(Imidazol-4-yl)-2-oxopropyl phosphate in the cytosol. Histidinol-phosphate aminotransferase (EC 2.6.1.9), encoded by UI9_RS06080 and UI9_RS10170.
- H2O + L-Histidinol phosphate → L-Histidinol + phosphate in the cytosol. histidinol-phosphatase (EC 3.1.3.15), no gene assigned.
- H2O + L-Histidinol + 2 NAD+ → 3 H+ + L-histidine + 2 NADH in the cytosol. histidinol dehydrogenase (EC 1.1.1.23), encoded by 1158530.3.514_15.peg.
- L-histidine → Ammonium + Urocanate in the cytosol. Histidase (EC 4.3.1.3), encoded by UI9_RS06305.
- H2O + Urocanate → 4-Imidazolone-5-propanoate in the cytosol. Urocanase (EC 4.2.1.49), encoded by UI9_RS04160.
- 4-Imidazolone-5-propanoate + H2O → N-Formimidoyl-L-glutamate + H+ in the cytosol. Imidazolonepropionase (EC 3.5.2.7), encoded by UI9_RS04155.
- N-Formimidoyl-L-glutamate + H2O + H+ → Formamide + L-glutamate in the cytosol. formimidoylglutamase (EC 3.5.3.8), encoded by UI9_RS04175.
- L-Histidinol + NAD+ ⇌ H+ + L-Histidinal + NADH in the cytosol. L-histidinol:NAD+ oxidoreductase, encoded by UI9_RS06085.
- H2O + L-Histidinal + NAD+ → 2 H+ + L-histidine + NADH in the cytosol. L-histidinal:NAD+ oxidoreductase, encoded by UI9_RS06085.
- H2O + imidazole-4-acetaldehyde + NAD+ → 2 H+ + imidazol-4-ylacetate + NADH in the cytosol. Imidazole Acetaldeyde Dehydrogenase (EC 1.2.1.3), encoded by UI9_RS17130 or UI9_RS18180.
- H2O + Indole-3-acetamide → indole-3-acetate + Ammonium in the cytosol. iad[c] amidohydrolase (EC 3.5.1.4), encoded by UI9_RS17685.